Path2Models BMID000000140683: Glycine, serine and threonine metabolism
Organism: Gordonia polyisoprenivorans (strain DSM 44266 / VH2)
37 reactions and 92 genes.
The model assigns no subsystems; reactions are grouped by the KEGG pathway of their KEGG reaction, so a group may be only a fragment of its pathway. Arrows are two-way because the pipeline did not curate directions.

reaction | equation | compartment | EC | gene rule | PMID
MNXR11716_i: Ectoine hydro-lyase | H2O + ectoine zwitterion <-> N(4)-acetyl-L-2,4-diaminobutyric acid zwitterion | intracellular | 4.2.1.108 | GPOL_RS09820 [GPOL_c19650] or MetaCyc_GJWY_1962_MONOMER | -
MNXR17043_i: L-2,4-diaminobutyrate acetyltransferase | H(+) + CoA + N(4)-acetyl-L-2,4-diaminobutyric acid zwitterion <-> acetyl-CoA(4-) + L-2,4-diazaniumylbutyrate | intracellular | 2.3.1.178 | ectA [GPOL_c19670] or MetaCyc_GJWY_1964_MONOMER | -
MNXR30981_i: L-2,4-diaminobutyrate:2-oxoglutarate 4-aminotransferase | 2-oxoglutarate + L-2,4-diazaniumylbutyrate <-> L-aspartate 4-semialdehyde + L-glutamate | intracellular | 2.6.1.-, 2.6.1.76 | ectB [GPOL_c19660] or MetaCyc_GJWY_1963_MONOMER | -
MNXR832_i: L-Aspartate-4-semialdehyde:NADP+ oxidoreductase (phosphorylating) | H(+) + 4-phosphonato-L-aspartic acid(2-) + NADPH <-> L-aspartate 4-semialdehyde + NADP(+) + phosphate | intracellular | 1.2.1.11 | GPOL_RS03390 [GPOL_c06810] or MetaCyc_GJWY_680_MONOMER | -
MNXR3044_i: L-Homoserine:NAD+ oxidoreductase | H(+) + NADH(2-) + L-aspartate 4-semialdehyde <-> L-homoserine zwitterion + NAD(+) | intracellular | 1.1.1.3 | GPOL_RS08940 [GPOL_c17900] | -
MNXR3047_i: ATP:L-homoserine O-phosphotransferase | H(+) + O-phosphonato-L-homoserine(2-) + ADP <-> ATP + L-homoserine zwitterion | intracellular | 2.7.1.39 | thrB [GPOL_c17920] or MetaCyc_GJWY_1789_MONOMER | -
MNXR3045_i: L-homoserine:NADP+ oxidoreductase | H(+) + L-aspartate 4-semialdehyde + NADPH <-> L-homoserine zwitterion + NADP(+) | intracellular | 1.1.1.3 | GPOL_RS08940 [GPOL_c17900] or MetaCyc_GJWY_1787_MONOMER | -
MNXR947_i: p-Cumic alcohol:NADP+ oxidoreductase | H2O + betaine aldehyde + NADP(+) <-> 2 H(+) + betaine + NADPH | intracellular | 1.2.1.8 | GPOL_RS01410 [GPOL_c02840] or GPOL_RS08260 [GPOL_c16540] | -
MNXR946_i: p-cumic alcohol:NAD+ oxidoreductase | H2O + betaine aldehyde + NAD(+) <-> 2 H(+) + NADH(2-) + betaine | intracellular | 1.2.1.3, 1.2.1.8 | GPOL_RS01410 [GPOL_c02840] or GPOL_RS08260 [GPOL_c16540] or MetaCyc_GJWY_1651_MONOMER or MetaCyc_GJWY_284_MONOMER | -
MNXR949_i: Trimethylaminoacetate:L-homosysteine S-methyltransferase | homocysteine zwitterion + betaine <-> N,N-dimethylglycine zwitterion + L-methionine zwitterion | intracellular | 2.1.1.5 | GPOL_RS08565 [GPOL_c17160] or metE [GPOL_c17170] or metH [GPOL_c23820] | -
MNXR4184_i: 3-Phospho-D-glycerate:NAD+ 2-oxidoreductase | H(+) + NADH(2-) + 3-phospho-hydroxypyruvate <-> 3-phospho-D-glycerate + NAD(+) | intracellular | 1.1.1.95 | GPOL_RS25245 [GPOL_174p00020] or serA [GPOL_c30060] or GPOL_RS17005 [GPOL_c33920] or MetaCyc_GJWY_5022_MONOMER or MetaCyc_GJWY_2999_MONOMER or MetaCyc_GJWY_3384_MONOMER | -
MNXR4195_i: 2-Phospho-D-glycerate 2,3-phosphomutase | 3-phospho-D-glycerate <-> 2-phospho-D-glycerate | intracellular | 5.4.2.1, 5.4.2.4 | GPOL_RS00370 [GPOL_c00730] or GPOL_RS01875 [GPOL_c03780] or GPOL_RS05140 [GPOL_c10270] or GPOL_RS07575 [GPOL_c15180] or GPOL_RS14315 [GPOL_c28540] or GPOL_RS14905 [GPOL_c29680] or MetaCyc_GJWY_73_MONOMER or MetaCyc_GJWY_377_MONOMER or MetaCyc_GJWY_532_MONOMER or MetaCyc_GJWY_1071_MONOMER or MetaCyc_GJWY_1515_MONOMER or MetaCyc_GJWY_2372_MONOMER or MetaCyc_GJWY_3745_MONOMER or MetaCyc_GJWY_1026_MONOMER or MetaCyc_GJWY_2847_MONOMER or MetaCyc_GJWY_2961_MONOMER | -
MNXR2756_i: ATP:(R)-glycerate 3-phosphotransferase | H(+) + 3-phospho-D-glycerate + ADP <-> D-glycerate + ATP | intracellular | 2.7.1.31 | GPOL_RS14175 [GPOL_c28250] or MetaCyc_GJWY_2818_MONOMER | -
MNXR2572_i: dihydrolipoylprotein:NAD+ oxidoreductase | H(+) + NADH(2-) + lipoylprotein <-> dihydrolipoylprotein + NAD(+) | intracellular | 1.8.1.4 | lpdA [GPOL_c09230] or GPOL_RS07390 [GPOL_c14810] or GPOL_RS08390 [GPOL_c16800] | -
MNXR55550_i: S-aminomethyldihydrolipoylprotein:(6S)-tetrahydrofolate aminomethyltransferase (ammonia-forming) | NH4(+) + dihydrolipoylprotein + (6R)-5,10-methylenetetrahydrofolate <-> (6S)-5,6,7,8-tetrahydrofolate + S(8)-aminomethyldihydrolipoylprotein | intracellular | 2.1.2.10 | gcvT [GPOL_c28310] or glyA [GPOL_c15480] or GPOL_RS08995 [GPOL_c18010] | -
MNXR55549_i: glycine:lipoylprotein oxidoreductase (decarboxylating and acceptor-aminomethylating) | CO(2) + S(8)-aminomethyldihydrolipoylprotein <-> glycine + lipoylprotein | intracellular | 1.4.4.2 | gcvP [GPOL_174p00780] | -
MNXR5056_i: L-Allothreonine acetaldehyde-lyase | glycine + acetaldehyde <-> L-allothreonine zwitterion | intracellular | 4.1.2.48, 4.1.2.49, 4.1.2.5 | GPOL_RS25460 [GPOL_174p00530] | -
MNXR4772_i: sarcosine:oxygen oxidoreductase (demethylating) | H2O + sarcosine + dioxygen <-> hydrogen peroxide + glycine + formaldehyde | intracellular | 1.5.3.1 | GPOL_RS01350 [GPOL_c02720] or GPOL_RS01355 [GPOL_c02730] or GPOL_RS01360 [GPOL_c02740] or GPOL_RS01365 [GPOL_c02750] or MetaCyc_GJWY_272_MONOMER or MetaCyc_GJWY_273_MONOMER or MetaCyc_GJWY_274_MONOMER or MetaCyc_GJWY_275_MONOMER or MetaCyc_GJWY_3322_MONOMER | -
MNXR59169_i: sarcosine:electron-transfer flavoprotein oxidoreductase (demethylating) | H2O + Electron-transferring flavoprotein + sarcosine <-> a reduced electron-transfer flavoprotein + glycine + formaldehyde | intracellular | 1.5.8.3 | GPOL_RS01350 [GPOL_c02720] or GPOL_RS01355 [GPOL_c02730] or GPOL_RS01360 [GPOL_c02740] or GPOL_RS01365 [GPOL_c02750] | -
MNXR2619_i: 5,10-Methylenetetrahydrofolate:glycine hydroxymethyltransferase | (6R)-5,10-methylenetetrahydrofolate + H2O + glycine <-> L-serine + (6S)-5,6,7,8-tetrahydrofolate | intracellular | 2.1.2.1 | glyA [GPOL_c15480] or GPOL_RS08995 [GPOL_c18010] or gcvT [GPOL_c28310] or MetaCyc_GJWY_1545_MONOMER or MetaCyc_GJWY_1798_MONOMER | -
MNXR1363_i: L-serine hydro-lyase (adding homocysteine; L-cystathionine-forming) | H2O + L-cystathionine dizwitterion <-> homocysteine zwitterion + L-serine | intracellular | 4.2.1.22 | GPOL_RS07480 [GPOL_c14990] or MetaCyc_GJWY_1496_MONOMER | -
MNXR4486_i: O-phospho-L-serine phosphohydrolase | H2O + O-phospho-L-serine <-> L-serine + phosphate | intracellular | 3.1.3.2, 3.1.3.26, 3.1.3.3, 3.1.3.8 | serB [GPOL_c30740] or MetaCyc_GJWY_3067_MONOMER | -
MNXR4812_i: L-serine ammonia-lyase | NH4(+) + pyruvate <-> L-serine | intracellular | 4.2.1.13, 4.3.1.15, 4.3.1.17, 4.3.1.19 | ilvA [GPOL_c15010] or GPOL_RS08180 [GPOL_c16370] or ilvA [GPOL_c27490] | -
MNXR58187_i: CDP-diacylglycerol:L-serine 3-phosphatidyltransferase | H(+) + CMP + 3-sn-phosphatidyl-L-serine <-> a CDP-diacylglycerol + L-serine | intracellular | 2.7.8.8 | GPOL_RS04265 [GPOL_c08540] or MetaCyc_GJWY_853_MONOMER | -
MNXR5139_i: L-serine hydro-lyase [adding 1-C-(indol-3-yl)glycerol 3-phosphate; L-tryptophan and glyceraldehyde-3-phosphate-forming] | H2O + D-glyceraldehyde 3-phosphate + L-tryptophan zwitterion <-> L-serine + (1S,2R)-1-C-(indol-3-yl)glycerol 3-phosphate(2-) | intracellular | 4.2.1.20 | trpA [GPOL_c27040] or trpB [GPOL_c27050] or GPOL_RS24865 [GPOL_c49550] or MetaCyc_GJWY_2698_MONOMER or MetaCyc_GJWY_2699_MONOMER or MetaCyc_GJWY_4945_MONOMER | -
MNXR35532_i: L-serine hydro-lyase (adding hydrogen sulfide, L-cysteine-forming) | H2O + L-cysteine zwitterion <-> H(+) + L-serine + hydrogen sulfide | intracellular | 4.2.1.22, 4.4.1.1 | GPOL_RS07480 [GPOL_c14990] | -
MNXR5465_i: L-Serine:glyoxylate aminotransferase | L-serine + glyoxylate <-> glycine + 3-hydroxypyruvate | intracellular | 2.6.1.45 | glyA [GPOL_c15480] or GPOL_RS08995 [GPOL_c18010] | -
MNXR5055_i: L-threonine acetaldehyde-lyase (glycine-forming) | glycine + acetaldehyde <-> L-threonine zwitterion | intracellular | 4.1.2.48, 4.1.2.5 | GPOL_RS25460 [GPOL_174p00530] or MetaCyc_GJWY_5071_MONOMER | -
MNXR5058_i: L-threonine ammonia-lyase (2-oxobutanoate-forming) | NH4(+) + 2-oxobutanoate <-> L-threonine zwitterion | intracellular | 4.3.1.19 | ilvA [GPOL_c15010] or GPOL_RS08180 [GPOL_c16370] or ilvA [GPOL_c27490] or MetaCyc_GJWY_1634_MONOMER or MetaCyc_GJWY_1498_MONOMER or MetaCyc_GJWY_2743_MONOMER | -
MNXR5064_i: O-phospho-L-homoserine phosphate-lyase (adding water;L-threonine-forming) | O-phosphonato-L-homoserine(2-) + H2O <-> L-threonine zwitterion + phosphate | intracellular | 4.2.3.1, 4.2.99.2 | thrC [GPOL_c17910] or MetaCyc_GJWY_1788_MONOMER | -
MNXR5057_i: L-threonine:NAD+ oxidoreductase | 2 H(+) + NADH(2-) + L-2-amino-3-oxobutanoate <-> L-threonine zwitterion + NAD(+) | intracellular | 1.1.1.103 | - | -
MNXR2774_i: glycine:oxygen oxidoreductase (deaminating) | H2O + glycine + dioxygen <-> NH4(+) + hydrogen peroxide + glyoxylate | intracellular | 1.4.3.19, 1.4.3.3 | MetaCyc_GJWY_646_MONOMER | -
MNXR314_i: aminoacetone:oxygen oxidoreductase(deaminating) | NH4(+) + hydrogen peroxide + methylglyoxal <-> ammonioacetone + H2O + dioxygen | intracellular | 1.4.3.21, 1.4.3.4 | GPOL_RS09335 [GPOL_c18690] or GPOL_RS02405 [GPOL_c04840] or GPOL_RS05340 [GPOL_c10670] or GPOL_RS16690 [GPOL_c33260] or MetaCyc_GJWY_483_MONOMER | -
MNXR1358_i: L-cystathionine cysteine-lyase (deaminating; 2-oxobutanoate-forming) | H2O + L-cystathionine dizwitterion <-> NH4(+) + 2-oxobutanoate + L-cysteine zwitterion | intracellular | 4.4.1.1 | MetaCyc_GJWY_1496_MONOMER | -
MNXR32268_i: 3-Phosphoserine:2-oxoglutarate aminotransferase | 2-oxoglutarate + O-phospho-L-serine <-> 3-phospho-hydroxypyruvate + L-glutamate | intracellular | 2.6.1.52 | serC [GPOL_c39420] or MetaCyc_GJWY_3934_MONOMER | -
MNXR861_i: ATP:L-aspartate 4-phosphotransferase | ATP + L-aspartate(1-) <-> 4-phosphonato-L-aspartic acid(2-) + ADP | intracellular | 2.7.2.4 | GPOL_RS03385 [GPOL_c06800] or MetaCyc_GJWY_679_MONOMER | -
MNXR7024_i: Creatine amidinohydrolase | H2O + creatine zwitterion <-> urea + sarcosine | intracellular | 3.5.3.3 | - | -

Genes: GPOL_RS00370, GPOL_RS01875, GPOL_RS05140, GPOL_RS07575, GPOL_RS14315, GPOL_RS14905, MetaCyc_GJWY_73_MONOMER, MetaCyc_GJWY_377_MONOMER, MetaCyc_GJWY_532_MONOMER, MetaCyc_GJWY_1071_MONOMER, MetaCyc_GJWY_1515_MONOMER, MetaCyc_GJWY_2372_MONOMER, MetaCyc_GJWY_3745_MONOMER, MetaCyc_GJWY_1026_MONOMER, MetaCyc_GJWY_2847_MONOMER, MetaCyc_GJWY_2961_MONOMER, GPOL_RS09820, MetaCyc_GJWY_1962_MONOMER, ectA, MetaCyc_GJWY_1964_MONOMER, ectB, MetaCyc_GJWY_1963_MONOMER, GPOL_RS01410, GPOL_RS08260, MetaCyc_GJWY_1651_MONOMER, MetaCyc_GJWY_284_MONOMER, GPOL_RS14175, MetaCyc_GJWY_2818_MONOMER, GPOL_RS25245, serA, GPOL_RS17005, MetaCyc_GJWY_5022_MONOMER, MetaCyc_GJWY_2999_MONOMER, MetaCyc_GJWY_3384_MONOMER, GPOL_RS07480, MetaCyc_GJWY_1496_MONOMER, GPOL_RS25460, GPOL_RS03385, MetaCyc_GJWY_679_MONOMER, serC, MetaCyc_GJWY_3934_MONOMER, GPOL_RS01350, GPOL_RS01355, GPOL_RS01360, GPOL_RS01365, MetaCyc_GJWY_272_MONOMER, MetaCyc_GJWY_273_MONOMER, MetaCyc_GJWY_274_MONOMER, MetaCyc_GJWY_275_MONOMER, MetaCyc_GJWY_3322_MONOMER, serB, MetaCyc_GJWY_3067_MONOMER, glyA, GPOL_RS08995, gcvT, MetaCyc_GJWY_1545_MONOMER, MetaCyc_GJWY_1798_MONOMER, ilvA, GPOL_RS08180, MetaCyc_GJWY_1634_MONOMER, MetaCyc_GJWY_1498_MONOMER, MetaCyc_GJWY_2743_MONOMER, MetaCyc_GJWY_5071_MONOMER, thrC, MetaCyc_GJWY_1788_MONOMER, GPOL_RS03390, MetaCyc_GJWY_680_MONOMER, thrB, MetaCyc_GJWY_1789_MONOMER, gcvP, GPOL_RS08940, MetaCyc_GJWY_1787_MONOMER, GPOL_RS09335, GPOL_RS02405, GPOL_RS05340, GPOL_RS16690, MetaCyc_GJWY_483_MONOMER, lpdA, GPOL_RS07390, GPOL_RS08390, GPOL_RS04265, MetaCyc_GJWY_853_MONOMER, trpA, trpB, GPOL_RS24865, MetaCyc_GJWY_2698_MONOMER, MetaCyc_GJWY_2699_MONOMER, MetaCyc_GJWY_4945_MONOMER, GPOL_RS08565, metE, metH, MetaCyc_GJWY_646_MONOMER